Biosynthesis of secondary metabolites - Edwardsiella anguillarum (part 3 of 3)
KEGG pathway ete01110
Organism: Edwardsiella anguillarum (Prokaryotes > Bacteria > Enterobacteria > Edwardsiella)
Genes are placed on KEGG's reference pathway by orthology. The organism may not use every step.

Further reactions
- Links Glycerol and Glycerone. Glycerol + NAD+ <=> Glycerone + NADH + H+ (R01034, EC 1.1.1.6). Catalysed by glycerol dehydrogenase: gldA (ETEE_2787).
- Phosphatidate <=> CDP-diacylglycerol. CDP-diacylglycerol + H2O <=> CMP + Phosphatidate (R01797, EC 3.6.1.26). Catalysed by CDP-diacylglycerol pyrophosphatase: cdh (ETEE_1605).
- CDP-diacylglycerol <=> Phosphatidylserine. CDP-diacylglycerol + L-Serine <=> CMP + Phosphatidylserine (R01800, EC 2.7.8.8). Catalysed by CDP-diacylglycerol---serine O-phosphatidyltransferase: pssA (ETEE_2317).
- Phosphatidylserine <=> Phosphatidylethanolamine. Phosphatidylserine <=> Phosphatidylethanolamine + CO2 (R02055, EC 4.1.1.65). Catalysed by phosphatidylserine decarboxylase: psd (ETEE_2098).
- Phosphatidate <=> CDP-diacylglycerol. CTP + Phosphatidate <=> Diphosphate + CDP-diacylglycerol (R01799, EC 2.7.7.41). Catalysed by phosphatidate cytidylyltransferase: cdsA (ETEE_2504).
- Phosphatidate <=> 1-Acyl-sn-glycerol 3-phosphate. Phosphatidate + CoA <=> 1-Acyl-sn-glycerol 3-phosphate + Acyl-CoA (R02241, EC 2.3.1.51). Catalysed by 1-acyl-sn-glycerol-3-phosphate acyltransferase: plsC (ETEE_1957).
- 1,2-Diacyl-sn-glycerol <=> Phosphatidate. ATP + 1,2-Diacyl-sn-glycerol <=> ADP + Phosphatidate (R02240, EC 2.7.1.107). Catalysed by diacylglycerol kinase (ATP): dgkA (ETEE_1978).
- Phosphatidylcholine <=> (9Z,12Z,15Z)-Octadecatrienoic acid. Phosphatidylcholine + H2O <=> 1-Acyl-sn-glycero-3-phosphocholine + (9Z,12Z,15Z)-Octadecatrienoic acid (R07859, EC 3.1.1.4). Catalysed by phospholipase A1/A2: pldA (ETEE_1890).
- Phosphatidylcholine <=> (9Z,12Z,15Z)-Octadecatrienoic acid. Phosphatidylcholine + H2O <=> 2-Acyl-sn-glycero-3-phosphocholine + (9Z,12Z,15Z)-Octadecatrienoic acid (R07860, EC 3.1.1.32). Catalysed by phospholipase A1/A2: pldA.
- ADP <=> ATP. ATP + NDP <=> ADP + Nucleoside triphosphate (R00331, EC 2.7.4.6). Catalysed by nucleoside-diphosphate kinase: ndk (ETEE_1025).
- L-Glutamate 5-semialdehyde <=> L-Glutamyl 5-phosphate. L-Glutamate 5-semialdehyde + Orthophosphate + NADP+ <=> L-Glutamyl 5-phosphate + NADPH + H+ (R03313, EC 1.2.1.41). Catalysed by glutamate-5-semialdehyde dehydrogenase: proA (ETEE_2561).
- N-Acetyl-L-glutamate 5-semialdehyde <=> N-Acetyl-L-glutamate 5-phosphate. N-Acetyl-L-glutamate 5-semialdehyde + Orthophosphate + NADP+ <=> N-Acetyl-L-glutamate 5-phosphate + NADPH + H+ (R03443, EC 1.2.1.38). Catalysed by N-acetyl-gamma-glutamyl-phosphate reductase: argC (ETEE_1701).
- L-Ornithine <=> Putrescine. L-Ornithine <=> Putrescine + CO2 (R00670, EC 4.1.1.17). Catalysed by ornithine decarboxylase: speC (ETEE_1238), speC (ETEE_2014).
- sn-Glycerol 3-phosphate <=> Glycerone phosphate. sn-Glycerol 3-phosphate + NAD+ <=> Glycerone phosphate + NADH + H+ (R00842, EC 1.1.1.94). Catalysed by glycerol-3-phosphate dehydrogenase (NAD(P)+): gpsA (ETEE_1676).
- sn-Glycerol 3-phosphate <=> Glycerone phosphate. sn-Glycerol 3-phosphate + NADP+ <=> Glycerone phosphate + NADPH + H+ (R00844, EC 1.1.1.94). Catalysed by glycerol-3-phosphate dehydrogenase (NAD(P)+): gpsA.
- sn-Glycerol 3-phosphate <=> Glycerone phosphate. sn-Glycerol 3-phosphate + FAD <=> Glycerone phosphate + FADH2 (R00848, EC 1.1.5.3). Catalysed by glycerol-3-phosphate dehydrogenase: glpA (ETEE_1305), glpA (ETEE_1540); glycerol-3-phosphate dehydrogenase subunit B: glpB (ETEE_1304); glycerol-3-phosphate dehydrogenase subunit C: glpC (ETEE_1303).
- sn-Glycerol 3-phosphate <=> 1-Acyl-sn-glycerol 3-phosphate. sn-Glycerol 3-phosphate + Acyl-CoA <=> 1-Acyl-sn-glycerol 3-phosphate + CoA (R00851, EC 2.3.1.15). Catalysed by glycerol-3-phosphate O-acyltransferase: plsB (ETEE_1977).
- sn-Glycerol 3-phosphate <=> 1-Acyl-sn-glycerol 3-phosphate. Acyl phosphate + sn-Glycerol 3-phosphate <=> 1-Acyl-sn-glycerol 3-phosphate + Orthophosphate (R12241, EC 2.3.1.275). Catalysed by acyl phosphate:glycerol-3-phosphate acyltransferase: plsY (ETEE_2218).
- D-Ribulose 5-phosphate <=> D-Xylulose 5-phosphate (R01529, EC 5.1.3.1). Catalysed by ribulose-phosphate 3-epimerase: rpe (ETEE_1485).
- 2-Polyprenyl-6-methoxyphenol <=> 2-Polyprenyl-6-methoxy-1,4-benzoquinone. 2-Polyprenyl-6-methoxyphenol + Oxygen <=> 2-Polyprenyl-6-methoxy-1,4-benzoquinone + H2O (R08773, EC 1.14.13.-). Catalysed by 2-octaprenyl-6-methoxyphenol hydroxylase: ubiH.
- 2-Polyprenyl-6-methoxy-1,4-benzoquinone <=> 2-Polyprenyl-3-methyl-6-methoxy-1,4-benzoquinone. 2-Polyprenyl-6-methoxy-1,4-benzoquinone + S-Adenosyl-L-methionine <=> 2-Polyprenyl-3-methyl-6-methoxy-1,4-benzoquinone + S-Adenosyl-L-homocysteine (R08774). Catalysed by demethylmenaquinone methyltransferase / 2-methoxy-6-polyprenyl-1,4-benzoquinol methylase: ubiE.
- 2-Polyprenyl-3-methyl-6-methoxy-1,4-benzoquinone <=> 2-Polyprenyl-3-methyl-5-hydroxy-6-methoxy-1,4-benzoquinone. 2-Polyprenyl-3-methyl-6-methoxy-1,4-benzoquinone + Reduced acceptor + Oxygen <=> 2-Polyprenyl-3-methyl-5-hydroxy-6-methoxy-1,4-benzoquinone + Acceptor + H2O (R08775, EC 1.14.13.-). Catalysed by 3-demethoxyubiquinol 3-hydroxylase: ubiF.
- D-Fructose 6-phosphate <=> D-Fructose 1,6-bisphosphate. ATP + D-Fructose 6-phosphate <=> ADP + D-Fructose 1,6-bisphosphate (R00756, EC 2.7.1.11). Catalysed by 6-phosphofructokinase 1: pfkA (ETEE_1668); 6-phosphofructokinase 2: pfkB (ETEE_3865).
- D-Fructose 1,6-bisphosphate <=> Glycerone phosphate + D-Glyceraldehyde 3-phosphate (R01068, EC 4.1.2.13). Catalysed by fructose-bisphosphate aldolase, class II: fbaA (ETEE_1186).
- D-Glyceraldehyde 3-phosphate <=> Glycerone phosphate (R01015, EC 5.3.1.1). Catalysed by triosephosphate isomerase (TIM): tpi (ETEE_1667).
- D-Glyceraldehyde 3-phosphate <=> 3-Phospho-D-glyceroyl phosphate. D-Glyceraldehyde 3-phosphate + Orthophosphate + NAD+ <=> 3-Phospho-D-glyceroyl phosphate + NADH + H+ (R01061, EC 1.2.1.12). Catalysed by glyceraldehyde 3-phosphate dehydrogenase (phosphorylating): gapA (ETEE_3488).
- D-Glyceraldehyde 3-phosphate + D-Fructose 6-phosphate <=> D-Erythrose 4-phosphate + D-Xylulose 5-phosphate. D-Fructose 6-phosphate + D-Glyceraldehyde 3-phosphate <=> D-Erythrose 4-phosphate + D-Xylulose 5-phosphate (R01067, EC 2.2.1.1). Catalysed by transketolase: tktA (ETEE_1189), tktA (ETEE_3192).
- D-Glyceraldehyde 3-phosphate + Sedoheptulose 7-phosphate <=> D-Xylulose 5-phosphate + D-Ribose 5-phosphate. Sedoheptulose 7-phosphate + D-Glyceraldehyde 3-phosphate <=> D-Ribose 5-phosphate + D-Xylulose 5-phosphate (R01641, EC 2.2.1.1). Catalysed by transketolase: tktA.
- D-Ribose 5-phosphate <=> 5-Phospho-alpha-D-ribose 1-diphosphate. ATP + D-Ribose 5-phosphate <=> AMP + 5-Phospho-alpha-D-ribose 1-diphosphate (R01049, EC 2.7.6.1). Catalysed by ribose-phosphate pyrophosphokinase: prsA (ETEE_3392).
- D-Ribose 5-phosphate <=> D-Ribulose 5-phosphate (R01056, EC 5.3.1.6). Catalysed by ribose 5-phosphate isomerase A: rpiA (ETEE_1180); ribose 5-phosphate isomerase B: rpiB (ETEE_3063).
- D-Glyceraldehyde 3-phosphate + Sedoheptulose 7-phosphate <=> D-Erythrose 4-phosphate + D-Fructose 6-phosphate. Sedoheptulose 7-phosphate + D-Glyceraldehyde 3-phosphate <=> D-Erythrose 4-phosphate + D-Fructose 6-phosphate (R08575, EC 2.2.1.2). Catalysed by transaldolase: talA (ETEE_2331).
- D-Fructose 6-phosphate <=> D-Fructose 1,6-bisphosphate. D-Fructose 1,6-bisphosphate + H2O <=> D-Fructose 6-phosphate + Orthophosphate (R00762, EC 3.1.3.11). Catalysed by fructose-1,6-bisphosphatase II: glpX (ETEE_1661); fructose-1,6-bisphosphatase I: fbp (ETEE_2139).
- 2-Oxoadipate <=> Glutaryl-CoA. 2-Oxoadipate + CoA + NAD+ <=> Glutaryl-CoA + CO2 + NADH + H+ (R01933, EC 1.2.1.-). Catalysed by dihydrolipoyl dehydrogenase: lpd, ETEE_2429; 2-oxoglutarate dehydrogenase E2 component (dihydrolipoamide succinyltransferase): sucB.
- Indole <=> L-Tryptophan. L-Serine + Indole <=> L-Tryptophan + H2O (R00674, EC 4.2.1.20). Catalysed by tryptophan synthase alpha chain: trpA; tryptophan synthase beta chain: trpB.
- L-Arginine <=> Agmatine. L-Arginine <=> Agmatine + CO2 (R00566, EC 4.1.1.19). Catalysed by arginine decarboxylase: speA (ETEE_1193).
- Agmatine <=> Putrescine. Agmatine + H2O <=> Putrescine + Urea (R01157, EC 3.5.3.11). Catalysed by agmatinase: speB (ETEE_1192).
- Prephenate <=> 3-(4-Hydroxyphenyl)pyruvate. Prephenate + NAD+ <=> 3-(4-Hydroxyphenyl)pyruvate + CO2 + NADH + H+ (R01728, EC 1.3.1.12). Catalysed by chorismate mutase / prephenate dehydrogenase: tyrA.
- Isocitrate <=> Oxalosuccinate. Isocitrate + NADP+ <=> Oxalosuccinate + NADPH + H+ (R01899, EC 1.1.1.42). Catalysed by isocitrate dehydrogenase: icd (ETEE_0038).
- Oxalosuccinate <=> 2-Oxoglutarate. Oxalosuccinate <=> 2-Oxoglutarate + CO2 (R00268, EC 1.1.1.42). Catalysed by isocitrate dehydrogenase: icd.
- (S)-Malate <=> Fumarate. (S)-Malate <=> Fumarate + H2O (R01082, EC 4.2.1.2). Catalysed by fumarate hydratase, class I: fumA (ETEE_0108); fumarate hydratase, class II: fumC (ETEE_3607), fumC (ETEE_3756).
- D-Glucose 1-phosphate <=> alpha-D-Glucose 6-phosphate (R00959, EC 5.4.2.2). Catalysed by phosphoglucomutase: pgm (ETEE_0703).
- alpha-D-Glucose 6-phosphate <=> beta-D-Glucose 6-phosphate (R02739, EC 5.1.3.15, 5.3.1.9). Catalysed by glucose-6-phosphate 1-epimerase: yeaD (ETEE_3487); glucose-6-phosphate isomerase: pgi (ETEE_1963).
- beta-D-Glucose 6-phosphate <=> D-Glucono-1,5-lactone 6-phosphate. beta-D-Glucose 6-phosphate + NADP+ <=> D-Glucono-1,5-lactone 6-phosphate + NADPH + H+ (R02736, EC 1.1.1.363, 1.1.1.49). Catalysed by glucose-6-phosphate 1-dehydrogenase: zwf (ETEE_3447).
- D-Glucono-1,5-lactone 6-phosphate <=> 6-Phospho-D-gluconate. D-Glucono-1,5-lactone 6-phosphate + H2O <=> 6-Phospho-D-gluconate (R02035, EC 3.1.1.31). Catalysed by 6-phosphogluconolactonase: pgl (ETEE_3448).
- 6-Phospho-D-gluconate <=> D-Ribulose 5-phosphate. 6-Phospho-D-gluconate + NADP+ <=> D-Ribulose 5-phosphate + CO2 + NADPH + H+ (R01528, EC 1.1.1.44). Catalysed by 6-phosphogluconate dehydrogenase: gnd (ETEE_3157).
- 6-Phospho-D-gluconate <=> D-Ribulose 5-phosphate. 6-Phospho-D-gluconate + NAD+ <=> D-Ribulose 5-phosphate + CO2 + NADH + H+ (R10221, EC 1.1.1.343). Catalysed by 6-phosphogluconate dehydrogenase: gnd.
- beta-D-Glucose 6-phosphate <=> D-Glucono-1,5-lactone 6-phosphate. beta-D-Glucose 6-phosphate + NAD+ <=> D-Glucono-1,5-lactone 6-phosphate + NADH + H+ (R10907, EC 1.1.1.363). Catalysed by glucose-6-phosphate 1-dehydrogenase: zwf.
- alpha-D-Glucose 6-phosphate <=> beta-D-Fructose 6-phosphate (R02740, EC 5.3.1.9). Catalysed by glucose-6-phosphate isomerase: pgi.
- alpha-D-Glucose 6-phosphate <=> D-Fructose 6-phosphate (R13199, EC 5.3.1.9). Catalysed by glucose-6-phosphate isomerase: pgi.
- D-Glucose 1-phosphate <=> D-Glucose 6-phosphate (R08639, EC 5.4.2.2). Catalysed by phosphoglucomutase: pgm.
- D-Glucose 6-phosphate <=> D-Glucose. ATP + D-Glucose <=> ADP + D-Glucose 6-phosphate (R00299, EC 2.7.1.2). Catalysed by glucokinase: glk (ETEE_2669), glk (ETEE_3094).
- D-Gluconic acid <=> 6-Phospho-D-gluconate. ATP + D-Gluconic acid <=> ADP + 6-Phospho-D-gluconate (R01737, EC 2.7.1.12). Catalysed by gluconokinase: gntK (ETEE_1896).
- D-Glucose 6-phosphate <=> D-Fructose 6-phosphate (R00771, EC 5.3.1.9). Catalysed by glucose-6-phosphate isomerase: pgi.
- 1D-myo-Inositol 3-phosphate <=> myo-Inositol. 1D-myo-Inositol 3-phosphate + H2O <=> myo-Inositol + Orthophosphate (R01187, EC 3.1.3.25). Catalysed by myo-inositol-1(or 4)-monophosphatase: impA (ETEE_1039).
- myo-Inositol <=> 2,4,6/3,5-Pentahydroxycyclohexanone. myo-Inositol + NAD+ <=> 2,4,6/3,5-Pentahydroxycyclohexanone + NADH + H+ (R01183, EC 1.1.1.18). Catalysed by myo-inositol 2-dehydrogenase / D-chiro-inositol 1-dehydrogenase: iolG (ETEE_3694).
- Starch <=> D-Glucose 1-phosphate. Starch + Orthophosphate <=> Amylose + D-Glucose 1-phosphate (R02111, EC 2.4.1.1). Catalysed by glycogen phosphorylase: glgP (ETEE_0785), malP (ETEE_1532), glgP (ETEE_1539); 4-alpha-glucanotransferase: malQ (ETEE_1533).
- Starch <=> Maltose + Dextrin. Starch <=> Dextrin + Maltose (R02112, EC 3.2.1.1). Catalysed by alpha-amylase: amyA (ETEE_3702).
- Maltodextrin <=> Maltose. Maltodextrin + H2O <=> Maltose (R11262, EC 3.2.1.1). Catalysed by alpha-amylase: amyA.
- L-Homoserine <=> O-Succinyl-L-homoserine. Succinyl-CoA + L-Homoserine <=> CoA + O-Succinyl-L-homoserine (R01777, EC 2.3.1.46). Catalysed by homoserine O-succinyltransferase/O-acetyltransferase: metA (ETEE_1416).
- O-Succinyl-L-homoserine <=> Succinate + L-Cystathionine. O-Succinyl-L-homoserine + L-Cysteine <=> L-Cystathionine + Succinate (R03260, EC 2.5.1.48). Catalysed by cystathionine gamma-synthase: metB (ETEE_1647).
- Succinate <=> Succinyl-CoA. ATP + Succinate + CoA <=> ADP + Orthophosphate + Succinyl-CoA (R00405, EC 6.2.1.5). Catalysed by succinyl-CoA synthetase alpha subunit: sucD (ETEE_0677); succinyl-CoA synthetase beta subunit: sucC (ETEE_0678).
- Succinate <=> Fumarate. Quinone + Succinate <=> Hydroquinone + Fumarate (R02164, EC 1.3.5.1). Catalysed by succinate dehydrogenase flavoprotein subunit: sdhA (ETEE_0682); succinate dehydrogenase iron-sulfur subunit: sdhB (ETEE_0681); succinate dehydrogenase cytochrome b subunit: sdhC (ETEE_0684); succinate dehydrogenase membrane anchor subunit: sdhD (ETEE_0683); succinate dehydrogenase flavoprotein subunit: frdA (ETEE_2095); succinate dehydrogenase iron-sulfur subunit: frdB (ETEE_2094); succinate dehydrogenase subunit C: frdC (ETEE_2093); succinate dehydrogenase subunit D: frdD (ETEE_2092).
- L-Threonine <=> Glycine. L-Threonine <=> Glycine + Acetaldehyde (R00751, EC 4.1.2.48). Catalysed by threonine aldolase: ltaE (ETEE_0214).
- L-Threonine <=> 2-Oxobutanoate. L-Threonine <=> 2-Oxobutanoate + Ammonia (R00996, EC 4.3.1.19). Catalysed by threonine dehydratase: ilvA.
- Fe-coproporphyrin III <=> Coproporphyrin III. Fe-coproporphyrin III + 2 H+ <=> Coproporphyrin III + Fe2+ (R11329, EC 4.99.1.9). Catalysed by protoporphyrin/coproporphyrin ferrochelatase: hemH.
- Aminofructose 6-phosphate <=> Iminoerythrose 4-phosphate. Aminofructose 6-phosphate + D-Ribose 5-phosphate <=> Iminoerythrose 4-phosphate + Sedoheptulose 7-phosphate (R06590, EC 2.2.1.1). Catalysed by transketolase: tktA.
- AMP <=> ADP. ATP + AMP <=> 2 ADP (R00127, EC 2.7.4.3). Catalysed by adenylate kinase: adk (ETEE_2969).
- IMP <=> 1-(5'-Phosphoribosyl)-5-formamido-4-imidazolecarboxamide. IMP + H2O <=> 1-(5'-Phosphoribosyl)-5-formamido-4-imidazolecarboxamide (R01127, EC 3.5.4.10). Catalysed by phosphoribosylaminoimidazolecarboxamide formyltransferase / IMP cyclohydrolase: purH (ETEE_1944).
- IMP <=> Xanthosine 5'-phosphate. IMP + NAD+ + H2O <=> Xanthosine 5'-phosphate + NADH + H+ (R01130, EC 1.1.1.205). Catalysed by IMP dehydrogenase: guaB (ETEE_1005).
- Xanthosine 5'-phosphate <=> Xanthine. Xanthosine 5'-phosphate + Diphosphate <=> Xanthine + 5-Phospho-alpha-D-ribose 1-diphosphate (R02142, EC 2.4.2.22, 2.4.2.8). Catalysed by hypoxanthine phosphoribosyltransferase: hprT (ETEE_2436); xanthine phosphoribosyltransferase: ETEE_2557.
- Xanthosine 5'-phosphate <=> Xanthosine. Xanthosine 5'-phosphate + H2O <=> Xanthosine + Orthophosphate (R02719, EC 3.1.3.5). Catalysed by 5'-nucleotidase: ETEE_0720; 5'/3'-nucleotidase: surE (ETEE_1099); 5'-nucleotidase / UDP-sugar diphosphatase: ushA (ETEE_2978).
- Xanthosine <=> Xanthine. Xanthosine + Orthophosphate <=> Xanthine + alpha-D-Ribose 1-phosphate (R02297, EC 2.4.2.1). Catalysed by purine-nucleoside phosphorylase: xapA (ETEE_0957), punA (ETEE_4067); purine-nucleoside phosphorylase: deoD (ETEE_2249); purine/pyrimidine-nucleoside phosphorylase: yaiE (ETEE_3015).
- L-Asparagine <=> L-Aspartate. ATP + L-Aspartate + Ammonia <=> AMP + Diphosphate + L-Asparagine (R00483, EC 6.3.1.1). Catalysed by aspartate--ammonia ligase: asnA (ETEE_1746).
- L-Asparagine <=> L-Aspartate. L-Asparagine + H2O <=> L-Aspartate + Ammonia (R00485, EC 3.5.1.1). Catalysed by L-asparaginase: ansA (ETEE_0167), ansA (ETEE_3492).
- L-Asparagine <=> L-Aspartate. ATP + L-Aspartate + L-Glutamine + H2O <=> AMP + Diphosphate + L-Asparagine + L-Glutamate (R00578, EC 6.3.5.4). Catalysed by asparagine synthase (glutamine-hydrolysing): asnB (ETEE_0722).
- N-Acetylornithine <=> L-Ornithine. N-Acetylornithine + H2O <=> Acetate + L-Ornithine (R00669, EC 3.5.1.16). Catalysed by acetylornithine deacetylase: argE (ETEE_1703).
- Ethanol <=> Acetaldehyde. Ethanol + NAD+ <=> Acetaldehyde + NADH + H+ (R00754, EC 1.1.1.1). Catalysed by S-(hydroxymethyl)glutathione dehydrogenase / alcohol dehydrogenase: frmA (ETEE_p1050); acetaldehyde dehydrogenase / alcohol dehydrogenase: adhE (ETEE_3511); alcohol dehydrogenase: yiaY (ETEE_2531).
- 5-Phosphoribosylamine <=> 5-Phospho-alpha-D-ribose 1-diphosphate. 5-Phosphoribosylamine + Diphosphate + L-Glutamate <=> L-Glutamine + 5-Phospho-alpha-D-ribose 1-diphosphate + H2O (R01072, EC 2.4.2.14). Catalysed by amidophosphoribosyltransferase: purF (ETEE_0435).
- L-Leucine <=> 4-Methyl-2-oxopentanoate. L-Leucine + 2-Oxoglutarate <=> 4-Methyl-2-oxopentanoate + L-Glutamate (R01090, EC 2.6.1.42). Catalysed by branched-chain amino acid aminotransferase: ilvE.
- Butanoyl-CoA <=> Crotonoyl-CoA. Butanoyl-CoA + NAD+ <=> Crotonoyl-CoA + NADH + H+ (R01171, EC 1.3.1.44). Catalysed by enoyl-[acyl-carrier protein] reductase / trans-2-enoyl-CoA reductase (NAD+): ETEE_3920.
- alpha-D-Glucose <=> beta-D-Glucose (R01602, EC 5.1.3.3). Catalysed by aldose 1-epimerase: ETEE_0647, galM (ETEE_0662), ETEE_2066.
- beta-D-Glucose <=> beta-D-Glucose 6-phosphate. ATP + beta-D-Glucose <=> ADP + beta-D-Glucose 6-phosphate (R01600, EC 2.7.1.2). Catalysed by glucokinase: glk.
- Apo-[acyl-carrier protein] <=> Acyl-carrier protein. CoA + Apo-[acyl-carrier protein] <=> Adenosine 3',5'-bisphosphate + Acyl-carrier protein (R01625, EC 2.7.8.7). Catalysed by holo-[acyl-carrier protein] synthase: acpS (ETEE_0823); enterobactin synthetase component D / holo-[acyl-carrier protein] synthase: ETEE_4084.
- alpha-D-Glucose <=> alpha-D-Glucose 6-phosphate. ATP + alpha-D-Glucose <=> ADP + alpha-D-Glucose 6-phosphate (R01786, EC 2.7.1.2). Catalysed by glucokinase: glk.
- N-Acetylornithine <=> N-Acetyl-L-glutamate 5-semialdehyde. N-Acetylornithine + 2-Oxoglutarate <=> N-Acetyl-L-glutamate 5-semialdehyde + L-Glutamate (R02283, EC 2.6.1.11). Catalysed by acetylornithine/N-succinyldiaminopimelate aminotransferase: argD (ETEE_1475).
- Bilirubin beta-diglucuronide <=> D-Urobilinogen. Bilirubin beta-diglucuronide + 2 H2O + 3 Reduced acceptor <=> D-Urobilinogen + 2 D-Glucuronate + 3 Acceptor (R04979, EC 3.2.1.31). Catalysed by beta-glucuronidase: uidA (ETEE_1257).
- Prunasin <=> Mandelonitrile. Prunasin + H2O <=> Mandelonitrile + D-Glucose (R02558, EC 3.2.1.21). Catalysed by beta-glucosidase: ETEE_0395, ETEE_1086, ETEE_1806.
- Prunasin <=> Amygdalin. Prunasin + D-Glucose <=> Amygdalin + H2O (R02985, EC 3.2.1.21). Catalysed by beta-glucosidase: ETEE_0395, ETEE_1086, ETEE_1806.
- 5-Phosphoribosylamine <=> 5'-Phosphoribosylglycinamide. ATP + 5-Phosphoribosylamine + Glycine <=> ADP + Orthophosphate + 5'-Phosphoribosylglycinamide (R04144, EC 6.3.4.13). Catalysed by phosphoribosylamine---glycine ligase: purD (ETEE_1943).
- 5'-Phosphoribosylglycinamide <=> 5'-Phosphoribosyl-N-formylglycinamide. 10-Formyltetrahydrofolate + 5'-Phosphoribosylglycinamide <=> Tetrahydrofolate + 5'-Phosphoribosyl-N-formylglycinamide (R04325, EC 2.1.2.2). Catalysed by phosphoribosylglycinamide formyltransferase 1: ETEE_2919, purN (ETEE_3029).
- 5'-Phosphoribosyl-N-formylglycinamide <=> 2-(Formamido)-N1-(5'-phosphoribosyl)acetamidine. ATP + 5'-Phosphoribosyl-N-formylglycinamide + L-Glutamine + H2O <=> ADP + Orthophosphate + 2-(Formamido)-N1-(5'-phosphoribosyl)acetamidine + L-Glutamate (R04463, EC 6.3.5.3). Catalysed by phosphoribosylformylglycinamidine synthase: purL (ETEE_2535).
- 2-(Formamido)-N1-(5'-phosphoribosyl)acetamidine <=> Aminoimidazole ribotide. ATP + 2-(Formamido)-N1-(5'-phosphoribosyl)acetamidine <=> ADP + Orthophosphate + Aminoimidazole ribotide (R04208, EC 6.3.3.1). Catalysed by phosphoribosylformylglycinamidine cyclo-ligase: purM (ETEE_3030).
- Aminoimidazole ribotide <=> 5-Carboxyamino-1-(5-phospho-D-ribosyl)imidazole. ATP + Aminoimidazole ribotide + HCO3- <=> ADP + Orthophosphate + 5-Carboxyamino-1-(5-phospho-D-ribosyl)imidazole (R07404, EC 6.3.4.18). Catalysed by 5-(carboxyamino)imidazole ribonucleotide synthase: purK (ETEE_0805).
- 5-Carboxyamino-1-(5-phospho-D-ribosyl)imidazole <=> 1-(5-Phospho-D-ribosyl)-5-amino-4-imidazolecarboxylate (R07405, EC 5.4.99.18). Catalysed by 5-(carboxyamino)imidazole ribonucleotide mutase: purE (ETEE_0804).
- 1-(5-Phospho-D-ribosyl)-5-amino-4-imidazolecarboxylate <=> 1-(5'-Phosphoribosyl)-5-amino-4-(N-succinocarboxamide)-imidazole. ATP + 1-(5-Phospho-D-ribosyl)-5-amino-4-imidazolecarboxylate + L-Aspartate <=> ADP + Orthophosphate + 1-(5'-Phosphoribosyl)-5-amino-4-(N-succinocarboxamide)-imidazole (R04591, EC 6.3.2.6). Catalysed by phosphoribosylaminoimidazole-succinocarboxamide synthase: purC (ETEE_3043).
- 1-(5'-Phosphoribosyl)-5-amino-4-(N-succinocarboxamide)-imidazole <=> 1-(5'-Phosphoribosyl)-5-amino-4-imidazolecarboxamide. 1-(5'-Phosphoribosyl)-5-amino-4-(N-succinocarboxamide)-imidazole <=> Fumarate + 1-(5'-Phosphoribosyl)-5-amino-4-imidazolecarboxamide (R04559, EC 4.3.2.2). Catalysed by adenylosuccinate lyase: purB (ETEE_0044).
- 1-(5'-Phosphoribosyl)-5-amino-4-imidazolecarboxamide <=> 1-(5'-Phosphoribosyl)-5-formamido-4-imidazolecarboxamide. 10-Formyltetrahydrofolate + 1-(5'-Phosphoribosyl)-5-amino-4-imidazolecarboxamide <=> Tetrahydrofolate + 1-(5'-Phosphoribosyl)-5-formamido-4-imidazolecarboxamide (R04560, EC 2.1.2.3). Catalysed by phosphoribosylaminoimidazolecarboxamide formyltransferase / IMP cyclohydrolase: purH.
- 5'-Phosphoribosylglycinamide <=> 5'-Phosphoribosyl-N-formylglycinamide. Formate + ATP + 5'-Phosphoribosylglycinamide <=> ADP + Orthophosphate + 5'-Phosphoribosyl-N-formylglycinamide (R06974, EC 6.3.1.21). Catalysed by phosphoribosylglycinamide formyltransferase 2: purT (ETEE_3883).
- 2-Octaprenyl-6-methoxy-1,4-benzoquinone <=> 2-Octaprenyl-3-methyl-6-methoxy-1,4-benzoquinone. 2-Octaprenyl-6-methoxy-1,4-benzoquinone + S-Adenosyl-L-methionine <=> 2-Octaprenyl-3-methyl-6-methoxy-1,4-benzoquinone + S-Adenosyl-L-homocysteine (R04990). Catalysed by demethylmenaquinone methyltransferase / 2-methoxy-6-polyprenyl-1,4-benzoquinol methylase: ubiE.
- 2-Octaprenyl-3-methyl-5-hydroxy-6-methoxy-1,4-benzoquinone <=> Ubiquinone-8. 2-Octaprenyl-3-methyl-5-hydroxy-6-methoxy-1,4-benzoquinone + S-Adenosyl-L-methionine <=> Ubiquinone-8 + S-Adenosyl-L-homocysteine (R05614, EC 2.1.1.64). Catalysed by 2-polyprenyl-6-hydroxyphenyl methylase / 3-demethylubiquinone-9 3-methyltransferase: ubiG.
- UDP-glucose <=> D-Glucose 1-phosphate. UTP + D-Glucose 1-phosphate <=> Diphosphate + UDP-glucose (R00289, EC 2.7.7.9). Catalysed by UTP--glucose-1-phosphate uridylyltransferase: galU (ETEE_3144), galU (ETEE_3506).
- D-Fructose <=> D-Fructose 6-phosphate. ATP + D-Fructose <=> ADP + D-Fructose 6-phosphate (R00760, EC 2.7.1.4). Catalysed by fructokinase: scrK (ETEE_3018).
- Sucrose <=> D-Fructose. Sucrose + H2O <=> D-Fructose + D-Glucose (R00801, EC 3.2.1.20). Catalysed by alpha-glucosidase: malZ (ETEE_2893).
- Enzyme N6-(dihydrolipoyl)lysine + NAD+ <=> Enzyme N6-(lipoyl)lysine + NADH + H+ (R07618, EC 1.8.1.4). Catalysed by dihydrolipoyl dehydrogenase: lpd, ETEE_2429.
- Sinigrin-6-phosphate + H2O <=> Allyl isothiocyanate + Sulfate + D-Glucose 6-phosphate (R13792, EC 3.2.1.86). Catalysed by 6-phospho-beta-glucosidase: bglA (ETEE_1203).

Other genes on the map
- glpE (ETEE_1543): Thiosulfate sulfurtransferase GlpE [K02439; EC 2.8.1.1]
- plsX (ETEE_0092): Phosphate:acyl-ACP acyltransferase PlsX [K03621; EC 2.3.1.274]
- ETEE_2177: SCP-2 sterol transfer family protein [K24843]

Modules complete in this genome
- Valine/isoleucine biosynthesis, pyruvate => valine / 2-oxobutanoate => isoleucine (M00019)
- Cysteine biosynthesis, serine => cysteine (M00021)
- Shikimate pathway, phosphoenolpyruvate + erythrose-4P => chorismate (M00022)
- Tryptophan biosynthesis, chorismate => tryptophan (M00023)
- Phenylalanine biosynthesis, chorismate => phenylpyruvate => phenylalanine (M00024)
- Riboflavin biosynthesis, plants and bacteria, GTP => riboflavin/FMN/FAD (M00125)
- C10-C20 isoprenoid biosynthesis, bacteria (M00364)
- Histidine biosynthesis, PRPP => histidine (M00026)
- Menaquinone biosynthesis, chorismate (+ polyprenyl-PP) => menaquinol (M00116)
- Ubiquinone biosynthesis, prokaryotes, chorismate (+ polyprenyl-PP) => ubiquinol (M00117)
- Pantothenate biosynthesis, valine/L-aspartate => pantothenate (M00119)
- Threonine biosynthesis, aspartate => homoserine => threonine (M00018)
- Heme biosynthesis, plants and bacteria, glutamate => heme (M00121)
- C5 isoprenoid biosynthesis, non-mevalonate pathway (M00096)
- Leucine biosynthesis, 2-oxoisovalerate => 2-oxoisocaproate (M00432)
- Siroheme biosynthesis, glutamyl-tRNA => siroheme (M00846)
- Ubiquinone biosynthesis, O2-independent, prokaryotes, chorismate (+ polyprenyl-PP) => ubiquinol (M00989)
